No description (dengxiao01/model_contorl), a genome-scale metabolic model of Yarrowia lipolytica CLIB122: subsystems with one or two reactions
The model file names no subsystems; reactions are grouped by the subsystem or pathway that their identifiers have in BiGG, VMH, KEGG or MetaCyc, so a group may be only a fragment of its pathway.

- H(+) + L-glutamine + ADP + phosphate <=> ATP + NH4(+) + L-glutamate in the generic compartment 1. mnxr100024 (EC 6.3.1.2), encoded by GLN1;YALI0F00506g.
Subsystem: Glutamate metabolism;Nitrogen metabolism

- H(+) + glutathione disulfide + NADPH <=> 2 glutathione + NADP(+) in the generic compartment 1. mnxr100098 (EC 1.6.4.2, 1.8.1.7, 1.8.4.2), encoded by GLR1;YALI0E18029g.
Subsystem: Glutamate metabolism

- cis-homoaconitate + H2O <=> (2R,3S)-homoisocitrate in the generic compartment 1. mnxr100552 (EC 4.2.1.114, 4.2.1.36), encoded by LYS4;YALI0E02728g.
- NADH + L-lysine + H(+) + 2-oxoglutarate <=> L-saccharopine + NAD(+) + H2O in the generic compartment 1. mnxr188816 (EC 1.5.1.7), encoded by LYS5;YALI0B15444g.
Subsystem: Threonine and Lysine Metabolism

- hydroxymethylbilane + 4 NH4(+) <=> 4 porphobilinogen + H2O in the generic compartment 1. mnxr100658 (EC 2.5.1.61, 4.3.1.8), encoded by HEM3;YALI0F26609g.
- (2E,6E)-farnesyl diphosphate + heme b + H2O <=> Fe(II)-heme o + diphosphate in the generic compartment 1. mnxr115959 (EC 2.5.1.-, 2.5.1.141), encoded by COX10;YALI0F23727g.
Subsystem: Cofactor and Prosthetic Group Biosynthesis

- N-acetyl-L-glutamate + L-ornithine <=> L-glutamate + N(2)-acetyl-L-ornithine in the generic compartment 1. mnxr102221 (EC 2.3.1.35), encoded by YALI0E13057g.
- N-acetyl-L-glutamate 5-semialdehyde + L-glutamate <=> 2-oxoglutarate + N(2)-acetyl-L-ornithine in the generic compartment 1. mnxr95388 (EC 2.6.1.11), encoded by ARG8;YALI0D22847g.
Subsystem: Amino acid metabolism: Proline and Arginine metabolism

- 1-(5-phospho-beta-D-ribosyl)-5-[(5-phospho-beta-D-ribosylamino)methylideneamino]imidazole-4-carboxamide <=> 5-[(5-phospho-1-deoxy-D-ribulos-1-ylimino)methylamino]-1-(5-phospho-beta-D-ribosyl)imidazole-4-carboxamide in the generic compartment 1. mnxr103169 (EC 5.3.1.16), encoded by HIS6;YALI0F05192g.
- 5-phospho-alpha-D-ribose 1-diphosphate + ATP <=> diphosphate + 1-(5-phospho-beta-D-ribosyl)-ATP in the generic compartment 1. mnxr153057 (EC 2.4.2.17), encoded by HIS1;YALI0C05170g.
Subsystem: Histidine metabolism

- 3-phosphoshikimate + phosphoenolpyruvate <=> 5-O-(1-carboxyvinyl)-3-phosphoshikimate + phosphate in the generic compartment 1. mnxr103226 (EC 2.5.1.19), encoded by ARO1;YALI0F12639g.
Subsystem: Phenylalanine, tyrosine and tryptophan biosynthesis

- L-lysine + acetyl phosphate <=> N(6)-acetyl-L-lysine + H(+) + phosphate in the generic compartment 1. mnxr107092 (EC 2.3.1.32), encoded by LYC1;YALI0E05533g.
Subsystem: Lysine degradation

- (6S)-NADHX <=> (6R)-NADHX in the generic compartment 1. mnxr113637 (EC 5.1.99.-, 5.1.99.6), encoded by YALI0B23122g.
Subsystem: NADH repair

- (6S)-NADPHX <=> (6R)-NADPHX in the generic compartment 1. mnxr113638 (EC 5.1.99.-, 5.1.99.6), encoded by YALI0B23122g.
Subsystem: NADPH repair (prokaryotes)

- ADP-ribose + phosphate <=> 2 H(+) + ADP-D-ribose 1''-phosphate + H2O in the generic compartment 1. mnxr116282 (EC 3.1.3.84), encoded by POA1;YALI0A06908g.
Subsystem: tRNA splicing I

- 5-methylsulfanyl-2,3-dioxopentyl phosphate + H2O <=> 1,2-dihydroxy-5-(methylsulfanyl)pent-1-en-3-one + phosphate in the generic compartment 1. mnxr126089 (EC 3.1.3.77), encoded by UTR4;YALI0D16797g.
- 2 H(+) + 4-methylsulfanyl-2-oxobutanoate + formate <=> 1,2-dihydroxy-5-(methylsulfanyl)pent-1-en-3-one + O2 in the generic compartment 1. mnxr95227 (EC 1.13.11.54), encoded by ADI1;YALI0A14498g.
Subsystem: Methionine and cysteine metabolism

- diphosphate + H2O <=> H(+) + 2 phosphate in the generic compartment 1. mnxr145285 (EC 3.1.3.1, 3.1.3.2, 3.6.1.1, 3.6.2.1), encoded by IPP1;YALI0F13541g.
Subsystem: Oxidative Phosphorylation

- GTP + alpha-D-mannose 1-phosphate + H(+) <=> GDP-alpha-D-mannose + diphosphate in the generic compartment 1. mnxr145509 (EC 2.7.7.13), encoded by MPG1;YALI0C06490g.
- D-mannitol + NADP(+) <=> H(+) + D-fructose + NADPH in the generic compartment 1. mnxr147087 (EC 1.1.1.138), encoded by YALI0B16192g.
Subsystem: Fructose and mannose metabolism

- (2S,3R)-3-hydroxybutane-1,2,3-tricarboxylate <=> pyruvate + succinate in the generic compartment 1. mnxr145548 (EC 4.1.3.1, 4.1.3.30), encoded by ICL1;YALI0C16885g or YALI0F31999g.
- UDP + H(+) + alpha,alpha-trehalose 6-phosphate <=> UDP-alpha-D-glucose + D-glucose 6-phosphate in the generic compartment 1. mnxr172016 (EC 2.4.1.15), encoded by TPS1;YITPS1;YALI0E14685g.
Subsystem: Alternate Carbon Metabolism

- D-ribulose 5-phosphate <=> aldehydo-D-ribose 5-phosphate in the generic compartment 1. mnxr146354 (EC 5.3.1.6, 5.3.1.9), encoded by RKI1;YALI0B06941g.
Subsystem: Calvin-Benson-Bassham cycle

- (S)-S-adenosyl-L-methionine + zymosterol <=> S-adenosyl-L-homocysteine + H(+) + fecosterol in the generic compartment 1. mnxr146376 (EC 2.1.1.41), encoded by ERG6;YALI0F08701g.
- 2 (2E,6E)-farnesyl diphosphate + H(+) + NADPH <=> squalene + 2 diphosphate + NADP(+) in the generic compartment 1. mnxr146459 (EC 2.5.1.21), encoded by SQS1;YALI0A10076g.
Subsystem: Sterol Metabolism

- H(+) + dehydro-D-arabinono-1,4-lactone + H2O2 <=> O2 + D-arabinono-1,4-lactone in the generic compartment 1. mnxr147767 (EC 1.1.3.37), encoded by ALO1;YALI0A21263g.
Subsystem: Arabinose Metabolism

- UDP + a sterol 3-beta-D-glucoside <=> UDP-alpha-D-glucose + a sterol in the generic compartment 1. mnxr152313 (EC 2.4.1.173), encoded by ATG26;YALI0D18403g.
Subsystem: solasodine glycosylation

- H(+) + ADP + phosphate <=> ATP + H2O in the generic compartment 1. mnxr153054 (EC 2.3.1.193, 2.7.1.1, 2.7.1.2, 2.7.11.24, 3.1.3.1, 3.1.3.2, 3.1.3.29, 3.4.21.53, 3.6.1.-, 3.6.1.15, 3.6.1.3, 3.6.1.5, 3.6.1.8, 3.6.2.1, 3.6.3.1, 3.6.3.10, 3.6.3.11, 3.6.3.12, 3.6.3.14, 3.6.3.15, 3.6.3.16, 3.6.3.17, 3.6.3.18, 3.6.3.19, 3.6.3.2, 3.6.3.20, 3.6.3.21, 3.6.3.22, 3.6.3.23, 3.6.3.24, 3.6.3.25, 3.6.3.26, 3.6.3.27, 3.6.3.28, 3.6.3.29, 3.6.3.3, 3.6.3.30, 3.6.3.31, 3.6.3.32, 3.6.3.33, 3.6.3.34, 3.6.3.35, 3.6.3.36, 3.6.3.37, 3.6.3.38, 3.6.3.39, 3.6.3.4, 3.6.3.40, 3.6.3.41, 3.6.3.42, 3.6.3.43, 3.6.3.44, 3.6.3.46, 3.6.3.47, 3.6.3.48, 3.6.3.49, 3.6.3.5, 3.6.3.50, 3.6.3.51, 3.6.3.52, 3.6.3.53, 3.6.3.54, 3.6.3.55, 3.6.3.6, 3.6.3.7, 3.6.3.8, 3.6.3.9, 3.6.4.1, 3.6.4.10, 3.6.4.11, 3.6.4.12, 3.6.4.13, 3.6.4.2, 3.6.4.3, 3.6.4.4, 3.6.4.5, 3.6.4.6, 3.6.4.7, 3.6.4.8, 3.6.4.9, 5.6.1.1, 5.6.1.7, 5.6.1.8, 7.1.2.1, 7.1.2.2, 7.6.2.1, 7.6.2.2), encoded by KAR2;YALI0E13706g or CHL1;YALI0C23639g or DBP10;YALI0D24497g or DBP2;YALI0E27715g or DBP3;YALI0D09449g or DBP4;YALI0A20328g or DBP5;YALI0E31427g or DBP6;YALI0B22572g or DBP7;YALI0D23133g or DBP8;YALI0E02552g or DBP9;YALI0F31493g or DED1;YALI0C21472g or DHH1;YALI0F21032g or DRS1;YALI0B16896g or FAL1;YALI0F02695g or HAS1;YALI0E01782g or TIF1;TIF41;YALI0B20922g or KU70;YALI0C08701g or KU80;YALI0E02068g or MRH4;YALI0E34353g or PRP28;YALI0F28391g or PRP5;YALI0C05368g or ROK1;YALI0B21538g or RRP3;YALI0A12133g or RVB1;YALI0C21868g or RVB2;YALI0E31449g or SUB2;YALI0A11157g or SWR1;YALI0D04961g.
Subsystem: Biomass and maintenance functions

- NADH + 2 (2E,6E)-farnesyl diphosphate + H(+) <=> squalene + 2 diphosphate + NAD(+) in the generic compartment 1. mnxr166760 (EC 2.5.1.21), encoded by SQS1;YALI0A10076g.
Subsystem: superpathway of ergosterol biosynthesis I

- a 1,2-diacyl-sn-glycero-3-phospho-(1D-myo-inositol) [generic compartment 1] <=> a 1,2-diacyl-sn-glycero-3-phospho-(1D-myo-inositol) [generic compartment 2]. mnxr167503c1c2, encoded by SFH5;YALI0D08866g.
Subsystem: Transport

- acetyl-CoA + 2-oxoglutarate + H2O <=> (2R)-homocitrate + H(+) + CoA in the generic compartment 1. mnxr188216 (EC 2.3.3.14, 4.1.3.21), encoded by LYS1;YALI0F31075g.
Subsystem: Lysine biosynthesis

- N(1)-(5-phospho-beta-D-ribosyl)glycinamide + H(+) + ADP + phosphate <=> 5-phospho-beta-D-ribosylamine + glycine + ATP in the generic compartment 1. mnxr188698 (EC 6.3.4.13), encoded by ADE1;YALI0F21010g.
Subsystem: Purine metabolism (De novo)

- adenosine 5'-phosphosulfate + diphosphate <=> H(+) + ATP + sulfate in the generic compartment 1. mnxr188820 (EC 2.7.7.4), encoded by MET3;YALI0B08184g.
Subsystem: Nucleotides

- acetyl-CoA + H2O <=> H(+) + acetate + CoA in the generic compartment 1. mnxr190549 (EC 2.3.1.226, 2.3.1.31, 2.3.3.10, 2.3.3.13, 3.1.2.1, 3.1.2.17, 3.1.2.2, 3.1.2.20, 3.1.2.23), encoded by ACH1;YALI0E30965g.
Subsystem: Pyruvate metabolism

- succinyl-CoA + H(+) + glycine <=> CO2 + 5-aminolevulinate + CoA in the generic compartment 1. mnxr190650 (EC 2.3.1.37), encoded by HEM1;YALI0C06083g.
Subsystem: Glycine, serine and threonine metabolism

- acetyl-CoA + oxaloacetate + H2O <=> citrate + H(+) + CoA in the generic compartment 1. mnxr190844 (EC 2.3.3.1, 2.3.3.14, 2.3.3.16, 2.3.3.3, 4.1.3.7), encoded by YALI0E02684g.
Subsystem: Citric Acid Cycle

- D-threo-isocitrate <=> succinate + glyoxylate in the generic compartment 1. mnxr191124 (EC 4.1.3.1), encoded by ICL1;YALI0C16885g.
Subsystem: Glyoxylate and dicarboxylate metabolism

- 2 superoxide + 2 H(+) <=> H2O2 + O2 in the generic compartment 1. mnxr191196 (EC 1.15.1.1), encoded by SOD1;YALI0E12133g.
Subsystem: ROS Detoxification

- (2S,3S)-2-methylcitrate <=> 2-methyl-cis-aconitate + H2O in the generic compartment 1. mnxr191985 (EC 4.2.1.79), encoded by PDH1;YALI0F02497g.
Subsystem: 2-methylcitrate cycle I

- propanoyl-CoA + oxaloacetate + H2O <=> (2S,3S)-2-methylcitrate + H(+) + CoA in the generic compartment 1. mnxr191987 (EC 2.3.3.5), encoded by YALI0E02684g.
Subsystem: 2-methylcitrate cycle II

- 1D-myo-inositol 1,3,4,5,6-pentakisphosphate + ATP <=> 1D-myo-inositol hexakisphosphate + H(+) + ADP in the generic compartment 1. mnxr192570 (EC 2.7.1.158), encoded by IPK1;YALI0E07161g.
Subsystem: Inositol phosphate metabolism

- FMN + H(+) + ADP <=> riboflavin + ATP in the generic compartment 1. mnxr192610 (EC 2.7.1.26), encoded by FMN1;YALI0B01826g.
Subsystem: Riboflavin metabolism

- CO2 + homogentisate <=> 3-(4-hydroxyphenyl)pyruvate + O2 in the generic compartment 1. mnxr94843 (EC 1.13.11.27), encoded by YALI0B21846g.
Subsystem: Tyrosine metabolism

- H(+) + 3-oxosphinganine + NADPH <=> NADP(+) + sphinganine in the generic compartment 1. mnxr94866 (EC 1.1.1.102), encoded by TSC10;YALI0B17688g.
Subsystem: Sphingolipid metabolism

- citrate [generic compartment 1] <=> citrate [generic compartment 2]. mnxr96756c1c2, encoded by CEX1;YALI0_D20196g.
Subsystem: Transport, Outer Membrane Porin

- NADH + H(+) + dihydroxyacetone phosphate <=> sn-glycerol 3-phosphate + NAD(+) in the generic compartment 1. mnxr99876 (EC 1.1.1.8, 1.1.1.94, 1.1.5.3), encoded by GPD1;YALI0B02948g.
Subsystem: Glycerophospholipid metabolism